# Cardiolipin Biosynthesis CL(i-13:0/i-13:0/i-13:0/17:0) (SMP0558289)

Organism: Bos taurus
Category: Metabolite Pathway / Metabolic
Propagated by homology from SMP0382865

## Description
Cardiolipin (CL) is an important component of the inner mitochondrial membrane where it constitutes about 20% of the total lipid composition. It is essential for the optimal function of numerous enzymes that are involved in mitochondrial energy metabolism (Wikipedia). Cardiolipin biosynthesis occurs mainly in the mitochondria, but there also exists an alternative synthesis route for CDP-diacylglycerol that takes place in the endoplasmic reticulum. This second route may supplement this pathway. All membrane-localized enzymes are coloured dark green in the image. First, dihydroxyacetone phosphate (or glycerone phosphate) from glycolysis is used by the cytosolic enzyme glycerol-3-phosphate dehydrogenase [NAD(+)] to synthesize sn-glycerol 3-phosphate. Second, the mitochondrial outer membrane enzyme glycerol-3-phosphate acyltransferase esterifies an acyl-group to the sn-1 position of sn-glycerol 3-phosphate to form 1-acyl-sn-glycerol 3-phosphate (lysophosphatidic acid or LPA). Third, the enzyme 1-acyl-sn-glycerol-3-phosphate acyltransferase converts LPA into phosphatidic acid (PA or 1,2-diacyl-sn-glycerol 3-phosphate) by esterifying an acyl-group to the sn-2 position of the glycerol backbone. PA is then transferred to the inner mitochondrial membrane to continue cardiolipin synthesis. Fourth, magnesium-dependent phosphatidate cytidylyltransferase catalyzes the conversion of PA into CDP-diacylglycerol. Fifth, CDP-diacylglycerol--glycerol-3-phosphate 3-phosphatidyltransferase synthesizes phosphatidylglycerophosphate (PGP). Sixth, phosphatidylglycerophosphatase and protein-tyrosine phosphatase dephosphorylates PGP to form phosphatidylglycerol (PG). Last, cardiolipin synthase catalyzes the synthesis of cardiolipin by transferring a phosphatidyl group from a second CDP-diacylglycerol to PG. It requires a divalent metal cation cofactor.

## Reactions among these elements
1. Dihydroxyacetone phosphate + NADH => Glycerol 3-phosphate + NAD; catalyst: Glycerol-3-phosphate dehydrogenase [NAD(+)], cytoplasmic (GPD1)
2. Isotridecanoyl-CoA + Glycerol 3-phosphate => Coenzyme A + LysoPA(i-13:0/0:0); catalyst: Glycerol-3-phosphate acyltransferase
3. LysoPA(i-13:0/0:0) + Isotridecanoyl-CoA => PA(i-13:0/i-13:0) + Coenzyme A; catalyst: 1-Acyl-sn-glycerol-3-phosphate acyltransferase epsilon
4. Cytidine triphosphate + PA(i-13:0/i-13:0) => Pyrophosphate + CDP-DG(i-13:0/i-13:0); catalyst: Phosphatidate cytidylyltransferase 2
5. CDP-DG(i-13:0/i-13:0) + Glycerol 3-phosphate => PGP(i-13:0/i-13:0) + Cytidine monophosphate; catalyst: CDP-diacylglycerol--glycerol-3-phosphate 3-phosphatidyltransferase, mitochondrial

## Proteins
Glycerol-3-phosphate dehydrogenase [NAD(+)], cytoplasmic (GPD1, Q5EA88); Glycerol-3-phosphate dehydrogenase [NAD(+)], cytoplasmic (GPD1, Q2HJE6); Phosphatidate cytidylyltransferase 2 (CDS2, A0JNC1); CDP-diacylglycerol--glycerol-3-phosphate 3-phosphatidyltransferase, mitochondrial (PGS1, Q2KJ28); Glycerol-3-phosphate acyltransferase; 1-Acyl-sn-glycerol-3-phosphate acyltransferase epsilon; Phosphatidylglycerophosphatase and protein-tyrosine phosphatase 1; Cardiolipin synthase

## Genes in the diagram
GPAM, AGPAT4, PTPMT1, CRLS1

## Metabolites
CDP-DG(i-13:0/i-13:0); Coenzyme A; Cytidine monophosphate; Cytidine triphosphate; Dihydroxyacetone phosphate; Glycerol 3-phosphate; Hydrogen Ion; Isotridecanoyl-CoA; LysoPA(i-13:0/0:0); NAD; NADH; PA(i-13:0/i-13:0); PG(16:0/16:0); PGP(i-13:0/i-13:0); Phosphate; Pyrophosphate; Water

## References
PMID 16305752, PMID 16276094, PMID 19393038